Lactobacillus reuteri strain 609l (Tjmoutinho/Lactobacillus): Peptidoglycan biosynthesis
Organism: Limosilactobacillus reuteri
7 reactions and 4 genes.
The model file names no subsystems; reactions are grouped by the subsystem or pathway that their identifiers have in BiGG, VMH, KEGG or MetaCyc, so a group may be only a fragment of its pathway.

1. UDP-N-acetylmuramoyl-L-alanyl-D-glutamate:L-lysine gamma-ligase (ADP-forming) (rxn02009_c), EC 6.3.2.7
   ATP + L-Lysine + UDP-N-acetylmuramoyl-L-alanyl-D-glutamate <-> ADP + Phosphate + H+ + UDP-N-acetylmuramoyl-L-alanyl-D-glutamyl-L-lysine  (cytosol)
   Genes: 1598_._317_._peg_._1418

2. Undecaprenyl-diphosphate phosphohydrolase (rxn03901_c), EC 3.6.1.27
   H2O + Bactoprenyl diphosphate -> Phosphate + 2 H+ + Undecaprenylphosphate  (cytosol)

3. UDPMurAc(oyl-L-Ala-D-gamma-Glu-L-Lys-D-Ala-D-Ala):undecaprenyl-phosphate phospho-N-acetylmuramoyl-pentapeptide-transferase (rxn03903_c), EC 2.7.8.13
   Undecaprenylphosphate + UDPMurAc(oyl-L-Ala-D-gamma-Glu-L-Lys-D-Ala-D-Ala) <-> UMP + MurAc(oyl-L-Ala-D-gamma-Glu-L-Lys-D-Ala-D-Ala)-diphospho- undecaprenol  (cytosol)
   Genes: 1598_._317_._peg_._273

4. UDP-N-acetylmuramoyl-L-alanyl-gamma-D-glutamyl-meso-2,6-diaminopimeloyl-D-alanyl-D-alanine:undecaprenyl-phosphate phospho-N-acetylmuramoyl-pentapeptide-transferase (rxn03904_c), EC 2.7.8.13
   Undecaprenylphosphate + UDP-N-acetylmuramoyl-L-alanyl-D-glutamyl-6-carboxy-L-lysyl-D-alanyl- D-alanine <-> UMP + Undecaprenyl-diphospho-N-acetylmuramoyl-L-alanyl-D-glutamyl-meso-2-6-diaminopimeloyl-D-alanyl-D-alanine  (cytosol)
   Genes: 1598_._317_._peg_._273

5. UDP-N-acetyl-D-glucosamine:undecaprenyl-diphospho-N-acetylmuramoyl-L-alanyl-gamma-D-glutamyl-meso-2,6-diaminopimeloyl-D-alanyl-D-alanine 4-beta-N-acetylglucosaminlytransferase (rxn03408_c), EC 2.4.1.227
   UDP-N-acetylglucosamine + Undecaprenyl-diphospho-N-acetylmuramoyl-L-alanyl-D-glutamyl-meso-2-6-diaminopimeloyl-D-alanyl-D-alanine <-> UDP + Undecaprenyl-diphospho-N-acetylmuramoyl--N-acetylglucosamine-L-ala-D-glu-meso-2-6-diaminopimeloyl-D-ala-D-ala  (cytosol)
   Genes: 1598_._317_._peg_._275

6. UDP-N-acetyl-D-glucosamine:N-acetyl-alpha-D-muramyl(oyl-L-Ala-gamma-D-Glu-L-Lys-D-Ala-D-Ala)-diphosphoundecaprenol 4-beta-N-acetylglucosaminlytransferase (rxn03933_c), EC 2.4.1.227
   UDP-N-acetylglucosamine + MurAc(oyl-L-Ala-D-gamma-Glu-L-Lys-D-Ala-D-Ala)-diphospho- undecaprenol <-> UDP + Undecaprenyl-diphospho-N-acetylmuramoyl-(N-acetylglucosamine)-L-alanyl-gamma-D-glutamyl-L-lysyl-D-alanyl-D-alanine  (cytosol)
   Genes: 1598_._317_._peg_._275

7. Undecaprenyl-diphospho-N-acetylmuramoyl-(N-acetylglucosamine)-L-alanyl-gamma-D-glutamyl-L-lysyl-D-alanyl-D-alanine:ammonia ligase (ADP-forming) (rxn03407_c), EC 6.3.5.-
   ATP + NH3 + Undecaprenyl-diphospho-N-acetylmuramoyl-(N-acetylglucosamine)-L-alanyl-gamma-D-glutamyl-L-lysyl-D-alanyl-D-alanine -> ADP + Phosphate + H+ + Undecaprenyl-diphospho-N-acetylmuramoyl-(N-acetylglucosamine)-L-alanyl-D-isoglutaminyl-L-lysyl-D-alanyl-D-alanine  (cytosol)
   Genes: 1598_._317_._peg_._1425

Genes: 1598_._317_._peg_._275, 1598_._317_._peg_._273, 1598_._317_._peg_._1418, 1598_._317_._peg_._1425